One subsystem of AGORA2 Escherichia coli KTE89, a genome-scale metabolic model of Escherichia coli KTE89, version 2.01: 185 reactions and 4 genes.

1. 1-hydroxy S-ibuprofen beta-glucuronidase
   1-hydroxy S-ibuprofen-glucuronide + H2O → 1-hydroxy S-ibuprofen + D-glucuronate + H+  (cytosol)
   Genes: 1182693.3.1550_56.peg

2. 1-OH-midazolam-glucuronide beta-glucuronidase
   1-OH-midazolam-glucuronide + H2O → 1-OH-midazolam + D-glucuronate  (cytosol)
   Genes: 1182693.3.1550_56.peg

3. 2-hydroxy-atorvastatin-acyl-glucuronide beta-glucuronidase
   2-hydroxy-atorvastatin-acyl-glucuronide + H2O → 2-hydroxy-atorvastatin-acid / ortho-hydroxy-atorvastatin acid + D-glucuronate + H+  (cytosol)
   Genes: 1182693.3.1550_56.peg

4. 2-hydroxy-atorvastatin-lactone-glucuronide beta-glucuronidase
   2-hydroxy-atorvastatin-lactone-glucuronide + H2O → 2-hydroxy-atorvastatin-lactone / ortho-hydroxy-atorvastatin lactone + D-glucuronate  (cytosol)
   Genes: 1182693.3.1550_56.peg

5. 2-hydroxy-S-ibuprofen beta-glucuronidase
   2-hydroxy S-ibuprofen-glucuronide + H2O → 2-hydroxy-S-ibuprofen + D-glucuronate + H+  (cytosol)
   Genes: 1182693.3.1550_56.peg

6. 2-Hydroxy Carbamazepine Glucuronide beta-glucuronidase
   2-Hydroxy Carbamazepine Glucuronide + H2O → 2-Hydroxycarbamazepine + D-glucuronate  (cytosol)
   Genes: 1182693.3.1550_56.peg

7. 2-Hydroxymetronidazole Glucuronide beta-glucuronidase
   2-Hydroxymetronidazole Glucuronide + H2O → 2-Hydroxymetronidazole + D-glucuronate  (cytosol)
   Genes: 1182693.3.1550_56.peg

8. 3-hydroxy S-ibuprofen beta-glucuronidase
   3-hydroxy S-ibuprofen-glucuronide + H2O → 3-hydroxy S-ibuprofen + D-glucuronate + H+  (cytosol)
   Genes: 1182693.3.1550_56.peg

9. 3-Hydroxy Carbamazepine Glucuronide beta-glucuronidase
   3-Hydroxy Carbamazepine Glucuronide + H2O → 3-Hydroxycarbamazepine + D-glucuronate  (cytosol)
   Genes: 1182693.3.1550_56.peg

10. 3-Hydroxydesloratadine Glucuronide beta-glucuronidase
   3-Hydroxydesloratadine Glucuronide + H2O → 3-Hydroxydesloratadine + D-glucuronate  (cytosol)
   Genes: 1182693.3.1550_56.peg

11. 3-Hydroxy N-Desethylamiodarone Glucuronide (3-Hydroxy_MDEA_Glc) (M15) beta-glucuronidase
   3-Hydroxy N-Desethylamiodarone Glucuronide (3-Hydroxy_MDEA_Glc) (M15) + H2O → 3-Hydroxy N-Desethylamiodarone (3-Hydroxy_MDEA) (M8) + D-glucuronate  (cytosol)
   Genes: 1182693.3.1550_56.peg

12. 3-Hydroxymorphinan O-Glucuronide beta-glucuronidase
   3-Hydroxymorphinan O-Glucuronide + H2O → 3-Hydroxymorphinan + D-glucuronate  (cytosol)
   Genes: 1182693.3.1550_56.peg

13. 4-Dehydroxytempol 1-O-Glucuronide beta-glucuronidase
   4-Dehydroxytempol 1-O-Glucuronide + H2O → 4-Dehydroxytempol + D-glucuronate + H+  (cytosol)
   Genes: 1182693.3.1550_56.peg

14. 4-OH-midazolam-glucuronide beta-glucuronidase
   4-OH-midazolam-glucuronide + H2O → 4-OH-midazolam + D-glucuronate  (cytosol)
   Genes: 1182693.3.1550_56.peg

15. 4-Hydroxydiclofenac Glucuronide beta-glucuronidase
   4-Hydroxydiclofenac Glucuronide + H2O → 4-Hydroxydiclofenac + D-glucuronate + H+  (cytosol)
   Genes: 1182693.3.1550_56.peg

16. 4-Hydroxybenzyl Ketoprofen Glucuronide beta-glucuronidase
   4-Hydroxybenzyl Ketoprofen Glucuronide + H2O → 4-Hydroxybenzyl Ketoprofen + D-glucuronate + H+  (cytosol)
   Genes: 1182693.3.1550_56.peg

17. 4-Hydroxy Levamisole Glucuronide beta-glucuronidase
   4-Hydroxy Levamisole Glucuronide + H2O → 4-Hydroxy Levamisole (M1) + D-glucuronate  (cytosol)
   Genes: 1182693.3.1550_56.peg

18. 4-Hydroxymethamphetamine Glucuronide beta-glucuronidase
   4-Hydroxymethamphetamine Glucuronide + H2O → 4-Hydroxymethamphetamine + D-glucuronate + H+  (cytosol)
   Genes: 1182693.3.1550_56.peg

19. 4-Hydroxypropranolol Glucuronide beta-glucuronidase
   4-Hydroxypropranolol Glucuronide + H2O → 4-Hydroxypropanolol + D-glucuronate  (cytosol)
   Genes: 1182693.3.1550_56.peg

20. 4-Hydroxy Triazolam Glucuronide beta-glucuronidase
   4-Hydroxy Triazolam Glucuronide + H2O → 4-Hydroxytriazolam + D-glucuronate  (cytosol)
   Genes: 1182693.3.1550_56.peg

21. 4-Hydroxyvoriconazole Glucuronide beta-glucuronidase
   4-Hydroxyvoriconazole Glucuronide + H2O → 4-Hydroxyvoriconazole + D-glucuronate + H+  (cytosol)
   Genes: 1182693.3.1550_56.peg

22. Dihydrouracil Dehydrogenase (NADP) (5,6-dihydro-fluorouracil)
   5,6-Dihydro-5-fluorouracil + NADP+ ⇌ 5-Fluorouracil + H+ + NADPH  (cytosol)
   Genes: 1182693.3.2169_36.peg

23. 5-hydroxy-fluvastatin-glucuronide beta-glucuronidase
   5-hydroxy-fluvastatin-glucuronide + H2O → 5-hydroxy-fluvastatin + D-glucuronate  (cytosol)
   Genes: 1182693.3.1550_56.peg

24. 5-Hydroxy-Sulfapyridine-O-Glucuronide beta-glucuronidase
   5-Hydroxy-Sulfapyridine-O-Glucuronide + H2O → 5-Hydroxy-Sulfapyridine + D-glucuronate + H+  (cytosol)
   Genes: 1182693.3.1550_56.peg

25. 6-beta-OH-gliclazide-glucuronide beta-glucuronidase
   6-beta-OH-gliclazide-glucuronide + H2O → 6-beta-OH-gliclazide + D-glucuronate  (cytosol)
   Genes: 1182693.3.1550_56.peg

26. 6-hydroxy-fluvastatin-glucuronide beta-glucuronidase
   6-hydroxy-fluvastatin-glucuronide + H2O → 6-hydroxy-fluvastatin + D-glucuronate  (cytosol)
   Genes: 1182693.3.1550_56.peg

27. 7-beta-OH-gliclazide beta-glucuronidase
   7-beta-OH-gliclazide-glucuronide + H2O → 7-beta-OH-gliclazide + D-glucuronate  (cytosol)
   Genes: 1182693.3.1550_56.peg

28. 7-hydroxy-Efavirenz Glucuronide beta-glucuronidase
   7-hydroxy-Efavirenz Glucuronide + H2O → 7-hydroxy-Efavirenz + D-glucuronate + H+  (cytosol)
   Genes: 1182693.3.1550_56.peg

29. 8 14-Dihydroxyefavirenz Glucuronide beta-glucuronidase
   8,14-Dihydroxyefavirenz Glucuronide + H2O → 8,14-Dihydroxyefavirenz + D-glucuronate + H+  (cytosol)
   Genes: 1182693.3.1550_56.peg

30. 8-hydroxy-Efavirenz Glucuronide beta-glucuronidase
   8-hydroxy-Efavirenz Glucuronide + H2O → 8-hydroxy-Efavirenz + D-glucuronate + H+  (cytosol)
   Genes: 1182693.3.1550_56.peg

31. 5-aminosalicylic acid acetylation
   5-Aminosalicylic Acid (Mesalamine) + Acetyl-CoA → N-Acetyl-5-Aminosalicylic Acid + CoA  (cytosol)
   Genes: 1182693.3.1400_48.peg

32. Acetaminophen glucuronide beta-glucuronidase
   Acetaminophen glucuronide + H2O → acetaminophen/ paracetamol + D-glucuronate  (cytosol)
   Genes: 1182693.3.1550_56.peg

33. Acetaminophen Glucuronide beta-glucuronidase
   Acetaminophen Glucuronide + H2O → acetaminophen/ paracetamol + D-glucuronate  (cytosol)
   Genes: 1182693.3.1550_56.peg

34. Acetyl 4-Aminobenzoylglycine Glucuronide beta-glucuronidase
   Acetyl 4-Aminobenzoylglycine Glucuronide + H2O → Acetyl 4-Aminobenzoylglycine + D-glucuronate  (cytosol)
   Genes: 1182693.3.1550_56.peg

35. Glycerone Phosphate Phosphohydrolase (Fostamatinib), periplasmatic
   O2 [periplasm] + R788 (Fostamatinib) [periplasm] → CO2 [periplasm] + H+ [cytosol] + phosphate [cytosol] + R406 [periplasm]

36. 4-Hydroxyalprazolam Glucuronide beta-glucuronidase
   4-Hydroxyalprazolam Glucuronide + H2O → 4-Hydroxyalprazolam + D-glucuronate  (cytosol)
   Genes: 1182693.3.1550_56.peg

37. Alpha-Hydroxyalprazolam Glucuronide beta-glucuronidase
   Alpha-Hydroxyalprazolam Glucuronide + H2O → Alpha-Hydroxyalprazolam + D-glucuronate  (cytosol)
   Genes: 1182693.3.1550_56.peg

38. Desmethylalfentanil Glucuronide (AM14 Glucuronide) beta-glucuronidase
   Desmethylalfentanil Glucuronide (AM14 Glucuronide) + H2O → Desmethylalfentanil (AM14) + D-glucuronate + H+  (cytosol)
   Genes: 1182693.3.1550_56.peg

39. AM1c-glucuronide (cyclosporine) beta-glucuronidase
   AM1c-glucuronide (cyclosporine) + H2O → AM1c (cyclosporine) + D-glucuronate  (cytosol)
   Genes: 1182693.3.1550_56.peg

40. N-(4-Hydroxyphenyl)Propanamide Glucuronide (AM5 Glucuronide) beta-glucuronidase
   N-(4-Hydroxyphenyl)Propanamide Glucuronide (AM5 Glucuronide) + H2O → N-(4-Hydroxyphenyl)Propanamide (AM5) + D-glucuronate + H+  (cytosol)
   Genes: 1182693.3.1550_56.peg

41. Desmethylnoralfentanil Glucuronide (AM6 Glucuronide) beta-glucuronidase
   Desmethylnoralfentanil Glucuronide (AM6 Glucuronide) + H2O → Desmethylnoralfentanil (AM6) + D-glucuronate + H+  (cytosol)
   Genes: 1182693.3.1550_56.peg

42. Carboxylamiodarone Glucuronide (M19) beta-glucuronidase
   Carboxylamiodarone Glucuronide (M19) + H2O → Carboxylamiodarone (M12) + D-glucuronate + H+  (cytosol)
   Genes: 1182693.3.1550_56.peg

43. Amiodarone Glucuronide (M16) beta-glucuronidase
   Amiodarone Glucuronide (M16) + H2O → Amiodarone + D-glucuronate + H+  (cytosol)
   Genes: 1182693.3.1550_56.peg

44. Amantadine M6 Glucuronide beta-glucuronidase
   Amantadine M6 Glucuronide + H2O → Oxidation Product Of M3 M6 + D-glucuronate  (cytosol)
   Genes: 1182693.3.1550_56.peg

45. 4-Aminobenzoylglycine Glucuronide beta-glucuronidase
   4-Aminobenzoylglycine Glucuronide + H2O → 4-Aminobenzoylglycine + D-glucuronate  (cytosol)
   Genes: 1182693.3.1550_56.peg

46. atorvastatin-acyl-glucuronide / G2 beta-glucuronidase
   atorvastatin-acyl-glucuronide / G2 → atorvastatin-lactone + D-glucuronate  (cytosol)
   Genes: 1182693.3.1550_56.peg

47. atorvastatin-ether-glucuronide -G1 beta-glucuronidase
   atorvastatin-ether-glucuronide -G1 + 2 H2O → atorvastatin-acid + 2 D-glucuronate  (cytosol)
   Genes: 1182693.3.1550_56.peg

48. atorvastatin-lactone-ether-glucuronide / G3 beta-glucuronidase
   atorvastatin-lactone-ether-glucuronide / G3 + H2O → atorvastatin-lactone + D-glucuronate  (cytosol)
   Genes: 1182693.3.1550_56.peg

49. Bis-(P-Hydroxy-Phenyl)-Pyridyl-2-Methane Glucuronide beta-glucuronidase
   Bis-(P-Hydroxy-Phenyl)-Pyridyl-2-Methane Glucuronide + H2O → (Bis-(P-Hydroxyphenyl)-Pyridyl-2-Methane + D-glucuronate + H+  (cytosol)
   Genes: 1182693.3.1550_56.peg

50. BILR M10 beta-glucuronidase
   BILR M10 + H2O → BILR 355 + D-glucuronate + H+  (cytosol)
   Genes: 1182693.3.1550_56.peg

51. BILR M12 beta-glucuronidase
   BILR M12 + H2O → BILR M7 + D-glucuronate + H+  (cytosol)
   Genes: 1182693.3.1550_56.peg

52. BILR M15 beta-glucuronidase
   BILR M15 + H2O → BILR M14 + D-glucuronate + H+  (cytosol)
   Genes: 1182693.3.1550_56.peg

53. BILR M16 beta-glucuronidase
   BILR M16 + H2O → BILR 355 + D-glucuronate + H+  (cytosol)
   Genes: 1182693.3.1550_56.peg

54. Bosentan Glucuronide beta-glucuronidase
   Bosentan Glucuronide + H2O → Bosentan + D-glucuronate + H+  (cytosol)
   Genes: 1182693.3.1550_56.peg

55. Benzoic Acid Glucuronide beta-glucuronidase
   Benzoic Acid Glucuronide + H2O → benzoate + D-glucuronate + H+  (cytosol)
   Genes: 1182693.3.1550_56.peg

56. Chloramphenicol Microbiota nitroreduction, periplasmatic
   Chloramphenicol [periplasm] + H+ [cytosol] + NADPH [cytosol] ⇌ H2O [cytosol] + NADP+ [cytosol] + Nitrosochloramphenicol [periplasm]

57. S-carboxy ibuprofen beta-glucuronidase
   S-carboxy ibuprofen glucuronide + H2O → S-carboxy ibuprofen + D-glucuronate + H+  (cytosol)
   Genes: 1182693.3.1550_56.peg

58. Carbamazepine Glucuronide beta-glucuronidase
   Carbamazepine Glucuronide + H2O → Carbamazepine + D-glucuronate  (cytosol)
   Genes: 1182693.3.1550_56.peg

59. Cytochrome Cbb3 oxidase (Ubiquinol), periplasmatic
   4 H+ [cytosol] + 0.5 O2 [cytosol] + Ubiquinol-8 [cytosol] → H2O [cytosol] + 4 H+ [periplasm] + Ubiquinone-8 [cytosol]

60. CD6168 Glucuronide beta-glucuronidase
   CD6168 Glucuronide + H2O → CD6168 + D-glucuronate + 2 H+  (cytosol)
   Genes: 1182693.3.1550_56.peg

61. Chloramphenicol 3-Glucuronide beta-glucuronidase
   Chloramphenicol 3-Glucuronide + H2O → Chloramphenicol + D-glucuronate  (cytosol)
   Genes: 1182693.3.1550_56.peg

62. Carboxycelecoxib Glucuronide beta-glucuronidase
   Carboxycelecoxib Glucuronide + H2O → Carboxycelecoxib + D-glucuronate + H+  (cytosol)
   Genes: 1182693.3.1550_56.peg

63. Celecoxib Glucuronide beta-glucuronidase
   Celecoxib Glucuronide + H2O → Celecoxib + D-glucuronate  (cytosol)
   Genes: 1182693.3.1550_56.peg

64. Clopidogrel Acyl-Beta-D-Glucuronide beta-glucuronidase
   Clopidogrel Acyl-Beta-D-Glucuronide + H2O → Clopidogrel Carboxylic Acid + D-glucuronate  (cytosol)
   Genes: 1182693.3.1550_56.peg

65. cerivastatin-M1-glucuronide beta-glucuronidase
   cerivastatin-M1-glucuronide + H2O → cerivastatin-M1 + D-glucuronate  (cytosol)
   Genes: 1182693.3.1550_56.peg

66. cerivastatin-M23-glucuronide beta-glucuronidase
   cerivastatin-M23-glucuronide + H2O → cerivastatin-M23 + D-glucuronate  (cytosol)
   Genes: 1182693.3.1550_56.peg

67. Clonazepam Microbiota nitroreduction, periplasmatic
   Clonazepam [periplasm] + 3 H+ [cytosol] + 3 NADPH [cytosol] ⇌ 7-Aminoclonazepam [periplasm] + 2 H2O [cytosol] + 3 NADP+ [cytosol]

68. Deaminated Amiodarone Glucuronide (M14) beta-glucuronidase
   Deaminated Amiodarone Glucuronide (M14) + H2O → Deaminated Amiodarone (M5) + D-glucuronate  (cytosol)
   Genes: 1182693.3.1550_56.peg

69. Diclofenac Acyl Glucuronide beta-glucuronidase
   Diclofenac Acyl Glucuronide + H2O → Diclofenac + D-glucuronate + H+  (cytosol)
   Genes: 1182693.3.1550_56.peg

70. Di-N-Desethylamiodarone Glucuronide Conjugate (DDEA_Glc) beta-glucuronidase
   Di-N-Desethylamiodarone Glucuronide Conjugate (DDEA_Glc) + H2O → Di-N-Desethylamiodarone (DDEA) + D-glucuronate  (cytosol)
   Genes: 1182693.3.1550_56.peg

71. Desmethylastemozole Glucuronide beta-glucuronidase
   Desmethylastemozole Glucuronide + H2O → Desmethylastemizole + D-glucuronate  (cytosol)
   Genes: 1182693.3.1550_56.peg

72. Digoxin 16-Glucuronide beta-glucuronidase
   Digoxin 16-Glucuronide + H2O → Digoxin + D-glucuronate + H+  (cytosol)
   Genes: 1182693.3.1550_56.peg

73. Deleobuvir Glucuronide beta-glucuronidase
   Deleobuvir Glucuronide + H2O → Deleobuvir + D-glucuronate + 2 H+  (cytosol)
   Genes: 1182693.3.1550_56.peg

74. Donepezil Metabolite M11 beta-glucuronidase
   Donepezil Metabolite M11 + H2O → 6-O-Desmethyldonepezil + D-glucuronate  (cytosol)
   Genes: 1182693.3.1550_56.peg

75. Donepezil Metabolite M12 beta-glucuronidase
   Donepezil Metabolite M12 + H2O → 5-O-Desmethyl Donepezil + D-glucuronate  (cytosol)
   Genes: 1182693.3.1550_56.peg

76. Donepezil Metabolite M13 beta-glucuronidase
   Donepezil Metabolite M13 + H2O → Donepezil Metabolite M9 + D-glucuronate  (cytosol)
   Genes: 1182693.3.1550_56.peg

77. Donepezil Metabolite M14 beta-glucuronidase
   Donepezil Metabolite M14 + H2O → Donepezil Metabolite M9 + D-glucuronate  (cytosol)
   Genes: 1182693.3.1550_56.peg

78. Etravarine Dihydroxylated Glucuronide beta-glucuronidase
   Etravarine Dihydroxylated Glucuronide + H2O → Etravarine Dihydroxylated (M4, M5, M6) + D-glucuronate + H+  (cytosol)
   Genes: 1182693.3.1550_56.peg

79. Dihydroxyvoriconazole Glucuronide beta-glucuronidase
   Dihydroxyvoriconazole Glucuronide + H2O → Dihydroxyvoriconazole + D-glucuronate + H+  (cytosol)
   Genes: 1182693.3.1550_56.peg

80. Dextrorphan O-Glucuronide beta-glucuronidase
   Dextrorphan O-Glucuronide + H2O → Dextrorphan + D-glucuronate + H+  (cytosol)
   Genes: 1182693.3.1550_56.peg

81. Efavirenz Glucuronide beta-glucuronidase
   Efavirenz Glucuronide + H2O → Efavirenz + D-glucuronate + H+  (cytosol)
   Genes: 1182693.3.1550_56.peg

82. Eltrombopag Glucuronide (M2) beta-glucuronidase
   Eltrombopag Glucuronide (M2) + H2O → Eltrombopag + D-glucuronate + H+  (cytosol)
   Genes: 1182693.3.1550_56.peg

83. Eltrombopag M4 (Glucuronide Conjugate) beta-glucuronidase
   Eltrombopag M4 (Glucuronide Conjugate) + H2O → D-glucuronate + H+ + Sb_Y (Intermediate Of M4)  (cytosol)
   Genes: 1182693.3.1550_56.peg

84. Estradiol-17-glucuronide beta-glucuronidase
   17beta-estradiol 3-glucosiduronic acid + H2O → Estradiol c + D-glucuronate + H+  (cytosol)
   Genes: 1182693.3.1550_56.peg

85. Estriol-16-glucuronide beta-glucuronidase
   16-Glucuronide-estriol + H2O → Estriol c + D-glucuronate + H+  (cytosol)
   Genes: 1182693.3.1550_56.peg

86. Estrone-3-glucuronide beta-glucuronidase
   estrone 3-glucosiduronic acid + H2O → Estrone cytosol + D-glucuronate + H+  (cytosol)
   Genes: 1182693.3.1550_56.peg

87. Ezetimibe Glucuronide beta-glucuronidase
   Ezetimibe Glucuronide + H2O → Ezetimibe + D-glucuronate  (cytosol)
   Genes: 1182693.3.1550_56.peg

88. Cytosine Deaminase (5-Fluorocytosine)
   5-Fluorocytosine + H2O + H+ → 5-Fluorouracil + Ammonium  (cytosol)
   Genes: 1182693.3.186.peg

89. Cytosine Deaminase (5-Fluorocytosine), periplasmatic
   5-Fluorocytosine + H2O + H+ → 5-Fluorouracil + Ammonium  (periplasm)

90. fluvstatin-glucuronide beta-glucuronidase
   fluvstatin-glucuronide + H2O → fluvastatin + D-glucuronate  (cytosol)
   Genes: 1182693.3.1550_56.peg

91. des-isopropyl-dihydro-fluvastatin-tetranor-glucuronide beta-glucuronidase
   des-isopropyl-dihydro-fluvastatin-tetranor-glucuronide + H2O → des-isopropyl-dihydro-fluvastatin-tetranor + D-glucuronate  (cytosol)
   Genes: 1182693.3.1550_56.peg

92. Galantamine Glucuronide beta-glucuronidase
   Galantamine Glucuronide + H2O → D-glucuronate + Galantamine  (cytosol)
   Genes: 1182693.3.1550_56.peg

93. Gemfibrozil 1-O-Beta-Glucuronide beta-glucuronidase
   Gemfibrozil 1-O-Beta-Glucuronide + H2O → D-glucuronate + Gemfibrozil + H+  (cytosol)
   Genes: 1182693.3.1550_56.peg

94. M3 Glucuronide beta-glucuronidase
   M3 Glucuronide + H2O → D-glucuronate + Gemfibrozil M3 (Benzoic Acid Metabolite) + H+  (cytosol)
   Genes: 1182693.3.1550_56.peg

95. M2 Glucuronide beta-glucuronidase
   M2 Glucuronide + H2O → D-glucuronate + Gemfibrozil M2 (Benzyl Alcohol Metabolite) + H+  (cytosol)
   Genes: 1182693.3.1550_56.peg

96. M1 Glucuronide beta-glucuronidase
   M1 Glucuronide + H2O → D-glucuronate + Gemfibrozil M1 (4-Ring Hydroxylated Metabolite) + H+  (cytosol)
   Genes: 1182693.3.1550_56.peg

97. glucuronide-thiomethyl-acetaminophen conjugate beta-glucuronidase
   glucuronide-thiomethyl-acetaminophen conjugate + H2O → D-glucuronate + thiomethyl-conjugate-acetaminophen  (cytosol)
   Genes: 1182693.3.1550_56.peg

98. H+/K+ Gastric/Non-Gastric P-ATPase And ABC ATPase, periplasmatic, EC 3.6.3.10, 3.6.3.12
   ATP [cytosol] + H2O [cytosol] + potassium [periplasm] → ADP [cytosol] + H+ [periplasm] + potassium [cytosol] + phosphate [cytosol]

99. Hesperetin 3 7-Diglucuronide beta-glucuronidase
   H2O + Hesperetin 3,7-Diglucuronide → D-glucuronate + Hesperetin 7-O-Glucuronide (Aglycone Of Hesperidin)  (cytosol)
   Genes: 1182693.3.1550_56.peg

100. Hesperetin 7-O-Glucuronide (Aglycone Of Hesperidin) beta-glucuronidase
   H2O + Hesperetin 7-O-Glucuronide (Aglycone Of Hesperidin) → D-glucuronate + Hesperetin  (cytosol)
   Genes: 1182693.3.1550_56.peg

101. Hesperetin 3 7-Diglucuronide beta-glucuronidase
   H2O + Hesperetin 3,7-Diglucuronide → D-glucuronate + Hesperetin 3-O-Glucuronide (Aglycone Of Hesperidin)  (cytosol)
   Genes: 1182693.3.1550_56.peg

102. Hesperetin 3-O-Glucuronide (Aglycone Of Hesperidin) beta-glucuronidase
   H2O + Hesperetin 3-O-Glucuronide (Aglycone Of Hesperidin) → D-glucuronate + Hesperetin  (cytosol)
   Genes: 1182693.3.1550_56.peg

103. Hesperetin 3-O-Glucuronide 7-Sulfate beta-glucuronidase
   H2O + Hesperetin 3-O-Glucuronide 7-Sulfate → D-glucuronate + H+ + Hesperetin 7-O-Sulfate  (cytosol)
   Genes: 1182693.3.1550_56.peg

104. Hesperetin 7-O-Glucuronide 3-Sulfate beta-glucuronidase
   H2O + Hesperetin 7-O-Glucuronide 3-Sulfate → D-glucuronate + H+ + Hesperetin 3-O-Sulfate  (cytosol)
   Genes: 1182693.3.1550_56.peg

105. ibuprofen acyl glucuronide beta-glucuronidase
   H2O + ibuprofen acyl glucuronide → D-glucuronate + H+ + ibuprofen-S  (cytosol)
   Genes: 1182693.3.1550_56.peg

106. Indomethacin Glucuronide beta-glucuronidase
   H2O + Indomethacin Glucuronide → D-glucuronate + H+ + Indomethacin  (cytosol)
   Genes: 1182693.3.1550_56.peg

107. Indanyl Glucuronide M1 beta-glucuronidase
   H2O + Indanyl Glucuronide M1 → D-glucuronate + H+ + Indinavir  (cytosol)
   Genes: 1182693.3.1550_56.peg

108. 5-aminosalicylic acid acetylation
   Acetyl-CoA + Isoniazid ⇌ N-Acetylisoniazid + CoA  (cytosol)
   Genes: 1182693.3.1400_48.peg

109. Isosorbide 5-Mononitrate 2-Beta-D-Glucuronide beta-glucuronidase
   H2O + Isosorbide 5-Mononitrate 2-Beta-D-Glucuronide → D-glucuronate + Isosorbide 5-Mononitrate  (cytosol)
   Genes: 1182693.3.1550_56.peg

110. Ketoprofen Glucuronide beta-glucuronidase
   H2O + Ketoprofen Glucuronide → D-glucuronate + H+ + Ketoprofen (2-(3-Benzoylphenyl)Propionic Acid)  (cytosol)
   Genes: 1182693.3.1550_56.peg

111. Losartan-N1-glucuronide beta-glucuronidase
   H2O + Losartan-N1-glucuronide → D-glucuronate + H+ + Losartan  (cytosol)
   Genes: 1182693.3.1550_56.peg

112. Losartan-M4 (glucuronide derivative) beta-glucuronidase
   H2O + Losartan-M4 (glucuronide derivative) → D-glucuronate + H+ + Losartan-E3174/ losartan-M6  (cytosol)
   Genes: 1182693.3.1550_56.peg

113. Losartan-N2-glucuronide / Losartan-M7 beta-glucuronidase
   H2O + Losartan-N2-glucuronide / Losartan-M7 → D-glucuronate + H+ + Losartan  (cytosol)
   Genes: 1182693.3.1550_56.peg

114. Midazolam-glucuronide beta-glucuronidase
   H2O + Midazolam-Glucuronide → D-glucuronate + H+ + Midazolam  (cytosol)
   Genes: 1182693.3.1550_56.peg

115. Midazolam Glucuronide beta-glucuronidase
   H2O + Midazolam Glucuronide → D-glucuronate + Midazolam  (cytosol)
   Genes: 1182693.3.1550_56.peg

116. Misonidazole Glucuronide beta-glucuronidase
   H2O + Misonidazole Glucuronide → D-glucuronate + Misonidazole  (cytosol)
   Genes: 1182693.3.1550_56.peg

117. Morphine 3-Glucuronide beta-glucuronidase
   H2O + Morphine 3-Glucuronide → D-glucuronate + H+ + Morphine  (cytosol)
   Genes: 1182693.3.1550_56.peg

118. Morphine 6-Glucuronide beta-glucuronidase
   H2O + Morphine 6-Glucuronide → D-glucuronate + H+ + Morphine  (cytosol)
   Genes: 1182693.3.1550_56.peg

119. Metronidazole Beta-D-Glucuronide beta-glucuronidase
   H2O + Metronidazole Beta-D-Glucuronide → D-glucuronate + Metronidazole  (cytosol)
   Genes: 1182693.3.1550_56.peg

120. Nisoldipine (M5) Glucuronide beta-glucuronidase
   H2O + Nisoldipine (M5) Glucuronide → D-glucuronate + H+ + Nisoldipine (M5)  (cytosol)
   Genes: 1182693.3.1550_56.peg

121. Norverapamil Glucuronide beta-glucuronidase
   H2O + H+ + Norverapamil Glucuronide → D-glucuronate + Norverapamil  (cytosol)
   Genes: 1182693.3.1550_56.peg

122. beta-glucuronidase reaction product export Norverapamil, periplasmatic
   Norverapamil [cytosol] → Norverapamil [periplasm]

123. Nitrazepam Microbiota nitroreduction, periplasmatic
   3 H+ [periplasm] + 3 NADPH [cytosol] + Nitrazepam, Benzalin, Neozepam [periplasm] ⇌ 7-Amino Nitrozepam [periplasm] + 2 H2O [periplasm] + 3 NADP+ [cytosol]

124. N-Hydroxylated Phenacetin Glucuronide beta-glucuronidase
   N-Hydroxylated Phenacetin Glucuronide + H2O → N-Hydroxylated Phenacetin + D-glucuronate  (cytosol)
   Genes: 1182693.3.1550_56.peg

125. O-Desmethylepigalantamine Glucuronide beta-glucuronidase
   H2O + O-Desmethylepigalantamine Glucuronide → D-glucuronate + O-Desmethylepigalantamine  (cytosol)
   Genes: 1182693.3.1550_56.peg

126. O-Desmethylgalantamine Glucuronide beta-glucuronidase
   H2O + O-Desmethylgalantamine Glucuronide → D-glucuronate + O-Desmethylgalantamine  (cytosol)
   Genes: 1182693.3.1550_56.peg

127. Etravarine Monohydroxylated Glucuronide (M7) beta-glucuronidase
   H2O + Etravarine Monohydroxylated Glucuronide (M7) → D-glucuronate + H+ + Etravarine Monohydroxylated (M1, M2, M3)  (cytosol)
   Genes: 1182693.3.1550_56.peg

128. Phenobarbital O-Glucuronide beta-glucuronidase
   H2O + Phenobarbital O-Glucuronide → D-glucuronate + P-Hydroxyphenobarbital  (cytosol)
   Genes: 1182693.3.1550_56.peg

129. 3-(3-Hydroxyphenyl)Propionate Glucuronide beta-glucuronidase
   H2O + 3-(3-Hydroxyphenyl)Propionate Glucuronide → D-glucuronate + p-hydroxyphenylpropionic acid  (cytosol)
   Genes: 1182693.3.1550_56.peg

130. Phenacetin Glucuronide beta-glucuronidase
   H2O + Phenacetin Glucuronide → N-Hydroxylated Phenacetin + D-glucuronate  (cytosol)
   Genes: 1182693.3.1550_56.peg

131. Probenecid Acyl Beta-D-Glucuronide beta-glucuronidase
   H2O + Probenecid Acyl Beta-D-Glucuronide → D-glucuronate + H+ + Probenecid  (cytosol)
   Genes: 1182693.3.1550_56.peg

132. Prontosil Glucuronide beta-glucuronidase
   H2O + Prontosil Glucuronide → D-glucuronate + Prontosil  (cytosol)
   Genes: 1182693.3.1550_56.peg

133. Propranolol Glucuronide beta-glucuronidase
   H2O + Propranolol Glucuronide → D-glucuronate + Propranolol  (cytosol)
   Genes: 1182693.3.1550_56.peg

134. Paroxetine Mii Glucuronide beta-glucuronidase
   H2O + Paroxetine Mii Glucuronide → D-glucuronate + H+ + Paroxetine Mii  (cytosol)
   Genes: 1182693.3.1550_56.peg

135. Paroxetine Mi Glucuronide beta-glucuronidase
   H2O + Paroxetine Mi Glucuronide → D-glucuronate + H+ + Paroxetine Mi  (cytosol)
   Genes: 1182693.3.1550_56.peg

136. pitavastatin-glucuronide beta-glucuronidase
   2 H2O + pitavastatin-glucuronide → 2 D-glucuronate + 2 H+ + pitavastatin  (cytosol)
   Genes: 1182693.3.1550_56.peg

137. pravastatin glucuronide beta-glucuronidase
   H2O + pravastatin glucuronide → D-glucuronate + pravastatin  (cytosol)
   Genes: 1182693.3.1550_56.peg

138. Lactam N-Glucuronide Of R406 beta-glucuronidase
   H2O + Lactam N-Glucuronide Of R406 → D-glucuronate + H+ + R406  (cytosol)
   Genes: 1182693.3.1550_56.peg

139. Glucuronide R529 beta-glucuronidase
   H2O + Glucuronide R529 → D-glucuronate + H+ + R529  (cytosol)
   Genes: 1182693.3.1550_56.peg

140. Regorafenib-glucuronide beta-glucuronidase
   H2O + regorafenib-N-ß-glucuronide → D-glucuronate + H+ + Regorafenib  (cytosol)
   Genes: 1182693.3.1550_56.peg

141. Repaglinide Acyl-Beta-D-Glucuronide beta-glucuronidase
   H2O + Repaglinide Acyl-Beta-D-Glucuronide → D-glucuronate + H+ + Repaglinide  (cytosol)
   Genes: 1182693.3.1550_56.peg

142. SKF 104557 Carbamyl Glucuronide beta-glucuronidase
   H2O + SKF 104557 Carbamyl Glucuronide → CO2 + D-glucuronate + H+ + SKF 104557 (N-Despropyl Ropinirole)  (cytosol)
   Genes: 1182693.3.1550_56.peg

143. SKF 96990 Glucuronide beta-glucuronidase
   H2O + SKF 96990 Glucuronide → D-glucuronate + SKF 96990  (cytosol)
   Genes: 1182693.3.1550_56.peg

144. SKF 89124 Glucuronide beta-glucuronidase
   H2O + SKF 89124 Glucuronide → D-glucuronate + Hydroxy Ropinirole  (cytosol)
   Genes: 1182693.3.1550_56.peg

145. rosuvastatin-glucuronide beta-glucuronidase
   2 H2O + rosuvastatin-glucuronide → 2 D-glucuronate + 2 H+ + rosuvastatin  (cytosol)
   Genes: 1182693.3.1550_56.peg

146. R-6-Hydroxywarfarin Glucuronate beta-glucuronidase
   R-6-Hydroxywarfarin Glucuronate + H2O → R-6-Hydroxywarfarin + D-glucuronate + 2 H+  (cytosol)
   Genes: 1182693.3.1550_56.peg

147. R-7-Hydroxy Warfarin Glucuronate beta-glucuronidase
   R-7-Hydroxy Warfarin Glucuronate + H2O → R-7-Hydroxywarfarin + D-glucuronate + 2 H+  (cytosol)
   Genes: 1182693.3.1550_56.peg

148. R-8-Hydroxywarfarin Glucuronate beta-glucuronidase
   R-8-Hydroxywarfarin Glucuronate + H2O → R-8-Hydroxywarfarin + D-glucuronate + 2 H+  (cytosol)
   Genes: 1182693.3.1550_56.peg

149. SCH 488128 beta-glucuronidase
   H2O + SCH 488128 → Ezetimibe + D-glucuronate  (cytosol)
   Genes: 1182693.3.1550_56.peg

150. SCH 57871 Glucuronide beta-glucuronidase
   H2O + SCH 57871 Glucuronide → D-glucuronate + SCH 57871  (cytosol)
   Genes: 1182693.3.1550_56.peg

151. Selenate reductase (2-demethylmenaquinone), periplasmatic
   2-Demethylmenaquinol 8 [cytosol] + selenate [periplasm] → 2-Demethylmenaquinone 8 [cytosol] + H2O [periplasm] + selenite [periplasm]

152. Selenate reductase (Menaquinol), periplasmatic
   Menaquinol 8 [cytosol] + selenate [periplasm] → H2O [periplasm] + Menaquinone 8 [cytosol] + selenite [periplasm]

153. Nw 1689 Acyl Glucuronide beta-glucuronidase
   H2O + Nw 1689 Acyl Glucuronide → D-glucuronate + H+ + Nw 1689 (N-Dealkylated Safinamide)  (cytosol)
   Genes: 1182693.3.1550_56.peg

154. Sulfathiazole Glucuronide beta-glucuronidase
   H2O + Sulfathiazole Glucuronide → D-glucuronate + Sulfathiazole  (cytosol)
   Genes: 1182693.3.1550_56.peg

155. simvastatin-acyl-glucuronide beta-glucuronidase
   H2O + simvastatin-acyl-glucuronide → D-glucuronate + H+ + simvastatin dihydroxy acid form  (cytosol)
   Genes: 1182693.3.1550_56.peg

156. 2-Sulfamoylacetylphenol Glucuronide beta-glucuronidase
   H2O + 2-Sulfamoylacetylphenol Glucuronide → D-glucuronate + H+ + 2-Sulfamoylacetylphenol  (cytosol)
   Genes: 1182693.3.1550_56.peg

157. SN38 glucuronide beta-glucuronidase
   H2O + SN38 glucuronide → D-glucuronate + H+ + SN-38  (cytosol)
   Genes: 1182693.3.1550_56.peg

158. Sulfinpyrazone Glucuronide beta-glucuronidase
   H2O + Sulfinpyrazone Glucuronide → D-glucuronate + Sulfinpyrazone  (cytosol)
   Genes: 1182693.3.1550_56.peg

159. Sulfinpyrazone Sulfone Glucuronide beta-glucuronidase
   H2O + Sulfinpyrazone Sulfone Glucuronide → D-glucuronate + Sulfinpyrazone Sulfone  (cytosol)
   Genes: 1182693.3.1550_56.peg

160. Sitagliptin M3 (Ether Glucuronide Conjugate Of A Hydroxylated Derivative) beta-glucuronidase
   H2O + Sitagliptin M3 (Ether Glucuronide Conjugate Of A Hydroxylated Derivative) → D-glucuronate + Sitagliptin  (cytosol)
   Genes: 1182693.3.1550_56.peg

161. Sitagliptin M4 (N-Carbomyl Glucuronide Conjugate) beta-glucuronidase
   H2O + H+ + Sitagliptin M4 (N-Carbomyl Glucuronide Conjugate) → CO2 + D-glucuronate + Sitagliptin  (cytosol)
   Genes: 1182693.3.1550_56.peg

162. S-4-Hydroxywarfarin Glucuronate beta-glucuronidase
   S-4-Hydroxywarfarin Glucuronate + H2O → S-4-Hydroxywarfarin + D-glucuronate + 2 H+  (cytosol)
   Genes: 1182693.3.1550_56.peg

163. S-6-Hydroxywarfarin Glucuronate beta-glucuronidase
   S-6-Hydroxywarfarin Glucuronate + H2O → S-6-Hydroxywarfarin + D-glucuronate + 2 H+  (cytosol)
   Genes: 1182693.3.1550_56.peg

164. N-(2-Methyl-3-Chlorophenyl)-Anthranilic Acid beta-glucuronidase
   H2O + N-(2-Methyl-3-Chlorophenyl)-Anthranilic Acid → D-glucuronate + H+ + Tolfenamic Acid  (cytosol)
   Genes: 1182693.3.1550_56.peg

165. Troglitazone Glucuronide beta-glucuronidase
   H2O + Troglitazone Glucuronide → D-glucuronate + Troglitazone  (cytosol)
   Genes: 1182693.3.1550_56.peg

166. NAD(P) transhydrogenase, periplasmatic, EC 1.6.1.1
   2 H+ [periplasm] + NADH [cytosol] + NADP+ [cytosol] → 2 H+ [cytosol] + NAD+ [cytosol] + NADPH [cytosol]

167. N-(2-Hydroxymethyl-3-Chlorophenyl)-Anthranilic Acid beta-glucuronidase
   H2O + N-(2-Hydroxymethyl-3-Chlorophenyl)-Anthranilic Acid → D-glucuronate + H+ + Tolfenamic Acid 2  (cytosol)
   Genes: 1182693.3.1550_56.peg

168. N-(2-Hydroxymethyl-3-Chloro-4-Hydroxyphenyl)-Anthranilic Acid beta-glucuronidase
   H2O + N-(2-Hydroxymethyl-3-Chloro-4-Hydroxyphenyl)-Anthranilic Acid → D-glucuronate + H+ + Tolfenamic Acid 2A  (cytosol)
   Genes: 1182693.3.1550_56.peg

169. N-(2-Formyl-3-Chlorophenyl) Anthranilic Acid beta-glucuronidase
   H2O + N-(2-Formyl-3-Chlorophenyl) Anthranilic Acid → D-glucuronate + H+ + Tolfenamic Acid 3  (cytosol)
   Genes: 1182693.3.1550_56.peg

170. Tolfenamic Acid M4A beta-glucuronidase
   H2O + Tolfenamic Acid M4A → D-glucuronate + H+ + Tolfenamic Acid 1A  (cytosol)
   Genes: 1182693.3.1550_56.peg

171. N-(2-Methyl-3- Chloro-4-Hydroxyphenyl)-Anthranilic Acid beta-glucuronidase
   H2O + N-(2-Methyl-3- Chloro-4-Hydroxyphenyl)-Anthranilic Acid → D-glucuronate + H+ + Tolfenamic Acid 1A  (cytosol)
   Genes: 1182693.3.1550_56.peg

172. Tolfenamic Acid M5A beta-glucuronidase
   H2O + Tolfenamic Acid M5A → D-glucuronate + Tolfenamic Acid 1B  (cytosol)
   Genes: 1182693.3.1550_56.peg

173. Tolfenamic Acid M5B beta-glucuronidase
   H2O + Tolfenamic Acid M5B → D-glucuronate + N-(2-Methyl-3-Chloro-5-Hydroxyphenyl)-Anthranilic Acid  (cytosol)
   Genes: 1182693.3.1550_56.peg

174. N-(2-Methyl-3-Chloro-5-Hydroxyphenyl)-Anthranilic Acid beta-glucuronidase
   H2O + N-(2-Methyl-3-Chloro-5-Hydroxyphenyl)-Anthranilic Acid → D-glucuronate + H+ + Tolfenamic Acid 1B  (cytosol)
   Genes: 1182693.3.1550_56.peg

175. N-(2-Carboxy-3-Chlorophenyl)-Anthranilic Acid beta-glucuronidase
   H2O + N-(2-Carboxy-3-Chlorophenyl)-Anthranilic Acid → D-glucuronate + H+ + Tolfenamic Acid 4  (cytosol)
   Genes: 1182693.3.1550_56.peg

176. N-(2-Methyl-3-Chloro-4-Metoxyphenyl)-Anthranilic Acid beta-glucuronidase
   H2O + N-(2-Methyl-3-Chloro-4-Metoxyphenyl)-Anthranilic Acid → D-glucuronate + H+ + Tolfenamic Acid 1X  (cytosol)
   Genes: 1182693.3.1550_56.peg

177. Telmisartan Glucuronide beta-glucuronidase
   H2O + Telmisartan Glucuronide → D-glucuronate + H+ + Telmisartan  (cytosol)
   Genes: 1182693.3.1550_56.peg

178. Tolcapone N-Acetyl Amino Glucuronide beta-glucuronidase
   H2O + Tolcapone N-Acetyl Amino Glucuronide → D-glucuronate + Tolcapone N-Acetyl Amino Metabolite  (cytosol)
   Genes: 1182693.3.1550_56.peg

179. Tolcapone Amine Glucuronide beta-glucuronidase
   H2O + Tolcapone Amine Glucuronide → D-glucuronate + Tolcapone Amine Derivative  (cytosol)
   Genes: 1182693.3.1550_56.peg

180. Tolcapone 3-Beta-D-Glucuronide beta-glucuronidase
   H2O + Tolcapone 3-Beta-D-Glucuronide → D-glucuronate + Tolcapone  (cytosol)
   Genes: 1182693.3.1550_56.peg

181. Tempol 1-O-Glucuronide And 4-O-Glucoside beta-glucuronidase
   H2O + Tempol 1-O-Glucuronide And 4-O-Glucoside → D-glucuronate + H+ + Tempol 4-O-Glucoside  (cytosol)
   Genes: 1182693.3.1550_56.peg

182. Tempol 4-O-Glucuronide beta-glucuronidase
   H2O + Tempol 4-O-Glucuronide → D-glucuronate + H+ + Tempol Hydroxylamine  (cytosol)
   Genes: 1182693.3.1550_56.peg

183. thiomethyl-sulphoxide-acetaminophen-glucuronide beta-glucuronidase
   H2O + thiomethyl-sulphoxide-acetaminophen-glucuronide → D-glucuronate + thiomethyl-sulphoxide-conjugate-acetaminophen  (cytosol)
   Genes: 1182693.3.1550_56.peg

184. Eltrombopag M3 (Glucuronide Conjugate) beta-glucuronidase
   2 S-Adenosyl-L-homocysteine + Eltrombopag M3 (Glucuronide Conjugate) + 4 H+ + 2 NADH → 2 S-Adenosyl-L-methionine + D-glucuronate + 2 NAD+ + Sb-611855 (Intermediate Of M3)  (cytosol)
   Genes: 1182693.3.1550_56.peg

185. glucuronide-conjugate of 3-methoxy-acetaminophen beta-glucuronidase
   S-Adenosyl-L-methionine + glucuronide-conjugate of 3-methoxy-acetaminophen + H2O → 3-methoxy-acetaminophen + S-Adenosyl-L-homocysteine + D-glucuronate + H+  (cytosol)
   Genes: 1182693.3.1550_56.peg

Subsystem: Drug metabolism